One subsystem of Lactobacillus_apis_Hma11GF (mSoraya/microbial_interactions), a genome-scale metabolic model of Lactobacillus apis: 5 reactions and 3 genes.
The model file names no subsystems; reactions are grouped by the subsystem or pathway that their identifiers have in BiGG, VMH, KEGG or MetaCyc, so a group may be only a fragment of its pathway.

1. Dihydrofolate reductase
   7,8-Dihydrofolate + NADP+ <=> NADPH + Folate  (cytosol)
   Genes: WP_046308125.1

2. Formate-tetrahydrofolate ligase, EC 6.3.4.3
   ATP + Formate + 5,6,7,8-Tetrahydrofolate => 10-Formyltetrahydrofolate + ADP + Phosphate  (cytosol)
   Genes: WP_046306879.1 or WP_046307172.1

3. Methenyltetrahydrofolate cyclohydrolase, EC 3.5.4.9
   H2O + 5,10-Methenyltetrahydrofolate <=> 10-Formyltetrahydrofolate + H+  (cytosol)
   Genes: WP_046306879.1 or WP_046307172.1

4. Methylenetetrahydrofolate dehydrogenase (NADP), EC 1.5.1.5
   5,10-Methylenetetrahydrofolate + NADP+ <=> 5,10-Methenyltetrahydrofolate + NADPH  (cytosol)
   Genes: WP_046307172.1

5. Methylenetetrahydrofolate dehydrogenase  NAD, EC 1.5.1.15
   5,10-Methylenetetrahydrofolate + NAD+ => 5,10-Methenyltetrahydrofolate + NADH  (cytosol)
   Genes: WP_046307172.1

Genes: WP_046308125.1, WP_046306879.1, WP_046307172.1

Subsystem: Folate Metabolism